comModel (ruirnunes/MicrobialCommunity): Pantothenate and CoA biosynthesis
Organism: an organism or community that the file does not name
21 reactions and 20 genes.
The model file names no subsystems; reactions are grouped by the subsystem or pathway that their identifiers have in BiGG, VMH, KEGG or MetaCyc, so a group may be only a fragment of its pathway.

reaction | equation | compartment | EC | gene rule | PMID
R00006__cytop_acaldus: 2 Pyruvate => CO2 + 2-Acetolactate | 2 Pyruvate -> 2-Acetolactate + CO2 | cytoplasmic | - | Atc_1765_acaldus or Atc_1766_acaldus | -
R03051__cytop_acaldus: 2-Acetolactate + NADPH + H+ => 2,3-Dihydroxy-3-methylbutanoate + NADP+ | 2-Acetolactate + NADPH + H+ -> 2,3-Dihydroxy-3-methylbutanoate + NADP+ | cytoplasmic | - | Atc_1764_acaldus | -
R01209__cytop_acaldus: 2,3-Dihydroxy-3-methylbutanoate => 3-Methyl-2-oxobutanoic acid + H2O | 2,3-Dihydroxy-3-methylbutanoate -> H2O + 3-Methyl-2-oxobutanoic acid | cytoplasmic | - | Atc_1044_acaldus or Atc_0816_acaldus | -
R01226__cytop_acaldus: 5,10-Methylenetetrahydrofolate + 3-Methyl-2-oxobutanoic acid + H2O <=> Tetrahydrofolate + 2-Dehydropantoate | 5,10-Methylenetetrahydrofolate + H2O + 3-Methyl-2-oxobutanoic acid <-> Tetrahydrofolate + 2-Dehydropantoate | cytoplasmic | - | Atc_1509_acaldus | -
R02472__cytop_acaldus: NADPH + H+ + 2-Dehydropantoate => (R)-Pantoate + NADP+ | NADPH + H+ + 2-Dehydropantoate -> NADP+ + (R)-Pantoate | cytoplasmic | - | - | -
R03018__cytop_acaldus: ATP + Pantothenate => ADP + D-4'-Phosphopantothenate | Pantothenate + ATP -> ADP + D-4'-Phosphopantothenate | cytoplasmic | - | - | -
R04231__cytop_acaldus: CTP + D-4'-Phosphopantothenate + L-Cysteine => CMP + Diphosphate + (R)-4'-Phosphopantothenoyl-L-cysteine | L-Cysteine + CTP + D-4'-Phosphopantothenate -> Diphosphate + CMP + (R)-4'-Phosphopantothenoyl-L-cysteine | cytoplasmic | - | Atc_2497_acaldus | -
R03269__cytop_acaldus: (R)-4'-Phosphopantothenoyl-L-cysteine => Pantetheine 4'-phosphate + CO2 | (R)-4'-Phosphopantothenoyl-L-cysteine -> CO2 + Pantetheine 4'-phosphate | cytoplasmic | - | Atc_2497_acaldus | -
R03035__cytop_acaldus: ATP + Pantetheine 4'-phosphate => Diphosphate + Dephospho-CoA | ATP + Pantetheine 4'-phosphate -> Diphosphate + Dephospho-CoA | cytoplasmic | - | Atc_0471_acaldus | -
R03036__cytop_acaldus: Dephospho-CoA + H2O => Pantetheine 4'-phosphate + AMP | Dephospho-CoA + H2O -> AMP + Pantetheine 4'-phosphate | cytoplasmic | - | Atc_2819_acaldus | -
R00130__cytop_acaldus: ATP + Dephospho-CoA => ADP + CoA | Dephospho-CoA + ATP -> ADP + CoA | cytoplasmic | - | Atc_2863_acaldus | -
R03051__cytop_aferrooxidans: 2-Acetolactate + NADPH + H+ => 2,3-Dihydroxy-3-methylbutanoate + NADP+ | 2-Acetolactate + NADPH + H+ -> 2,3-Dihydroxy-3-methylbutanoate + NADP+ | cytoplasmic | - | Afer_1545_aferrooxidans | -
R01209__cytop_aferrooxidans: 2,3-Dihydroxy-3-methylbutanoate => 3-Methyl-2-oxobutanoic acid + H2O | 2,3-Dihydroxy-3-methylbutanoate -> H2O + 3-Methyl-2-oxobutanoic acid | cytoplasmic | - | Afer_1548_aferrooxidans | -
R01226__cytop_aferrooxidans: 5,10-Methylenetetrahydrofolate + 3-Methyl-2-oxobutanoic acid + H2O <=> Tetrahydrofolate + 2-Dehydropantoate | 5,10-Methylenetetrahydrofolate + H2O + 3-Methyl-2-oxobutanoic acid <-> Tetrahydrofolate + 2-Dehydropantoate | cytoplasmic | - | Afer_0040_aferrooxidans | -
R02472__cytop_aferrooxidans: 2-Dehydropantoate + NADPH + H+ => (R)-Pantoate + NADP+ | NADPH + H+ + 2-Dehydropantoate -> NADP+ + (R)-Pantoate | cytoplasmic | - | - | -
R00006__cytop_aferrooxidans: 2-Acetolactate + CO2 => 2 Pyruvate | 2-Acetolactate + CO2 -> 2 Pyruvate | cytoplasmic | - | Afer_1601_aferrooxidans or Afer_1547_aferrooxidans or Afer_1546_aferrooxidans | -
R03018__cytop_aferrooxidans: ATP + Pantothenate => ADP + D-4'-Phosphopantothenate | Pantothenate + ATP -> ADP + D-4'-Phosphopantothenate | cytoplasmic | - | Afer_1907_aferrooxidans | -
R04231__cytop_aferrooxidans: CTP + D-4'-Phosphopantothenate + L-Cysteine => CMP + Diphosphate + (R)-4'-Phosphopantothenoyl-L-cysteine | L-Cysteine + CTP + D-4'-Phosphopantothenate -> Diphosphate + CMP + (R)-4'-Phosphopantothenoyl-L-cysteine | cytoplasmic | - | Afer_1693_aferrooxidans | -
R03269__cytop_aferrooxidans: (R)-4'-Phosphopantothenoyl-L-cysteine => Pantetheine 4'-phosphate + CO2 | (R)-4'-Phosphopantothenoyl-L-cysteine -> CO2 + Pantetheine 4'-phosphate | cytoplasmic | - | Afer_1693_aferrooxidans | -
R03035__cytop_aferrooxidans: ATP + Pantetheine 4'-phosphate => Diphosphate + Dephospho-CoA | ATP + Pantetheine 4'-phosphate -> Diphosphate + Dephospho-CoA | cytoplasmic | - | Afer_1514_aferrooxidans | -
R00130__cytop_aferrooxidans: ATP + Dephospho-CoA => ADP + CoA | Dephospho-CoA + ATP -> ADP + CoA | cytoplasmic | - | Afer_1011_aferrooxidans | -

Genes: Atc_0471_acaldus, Atc_1509_acaldus, Atc_1764_acaldus, Atc_2497_acaldus, Atc_2819_acaldus, Atc_1765_acaldus, Atc_1766_acaldus, Atc_1044_acaldus, Atc_0816_acaldus, Atc_2863_acaldus, Afer_1514_aferrooxidans, Afer_0040_aferrooxidans, Afer_1545_aferrooxidans, Afer_1693_aferrooxidans, Afer_1601_aferrooxidans, Afer_1547_aferrooxidans, Afer_1546_aferrooxidans, Afer_1548_aferrooxidans, Afer_1907_aferrooxidans, Afer_1011_aferrooxidans